AGORA2 Escherichia coli O26 H11 str CVM9952: Nucleotide salvage pathway
Organism: Escherichia coli O26 H11 str CVM9952
4 reactions and 4 genes.

1. Adenine Phosphoribosyltransferase, EC 2.4.2.7, 2.4.2.8
   Adenine + 5-Phospho-alpha-D-ribose 1-diphosphate => AMP + Diphosphate  (cytosol)
   Genes: BD54_RS06875

2. Guanine Phosphoribosyltransferase, EC 2.4.2.22, 2.4.2.7, 2.4.2.8
   Guanine + 5-Phospho-alpha-D-ribose 1-diphosphate => GMP + Diphosphate  (cytosol)
   Genes: BD54_RS10615 or BD54_RS13025

3. Hypoxanthine Phosphoribosyltransferase (Hypoxanthine), EC 2.4.2.8
   Hypoxanthine + 5-Phospho-alpha-D-ribose 1-diphosphate => IMP + Diphosphate  (cytosol)
   Genes: BD54_RS10615

4. uracil phosphoribosyltransferase, EC 2.4.2.9
   5-Phospho-alpha-D-ribose 1-diphosphate + uracil => Diphosphate + UMP  (cytosol)
   Genes: BD54_RS08935 and unknown gene